One subsystem of SRR9206341.asm1 (Gibbons-Lab/2021_microbiome_course_data), a genome-scale metabolic model of an organism or community that the file does not name: 3 reactions and 6 genes.
The model file names no subsystems; reactions are grouped by the subsystem or pathway that their identifiers have in BiGG, VMH, KEGG or MetaCyc, so a group may be only a fragment of its pathway.

1. Potassium transport out via proton antiport
   H+ [extracellular space] + Potassium [cytosol] -> H+ [cytosol] + Potassium [extracellular space]
   Genes: k141_50_34

2. Nitrite transport, extracellular
   Nitrite [cytosol] <-> Nitrite [extracellular space]
   Genes: k141_67_64

3. Cation Diffusion Facilitator (Cdf) Tcdb:2.A.4.2.3
   Zinc [extracellular space] -> Zinc [cytosol]
   Genes: k141_39_166 or k141_44_157 or k141_69_209 or k141_9_86

Genes: k141_50_34, k141_67_64, k141_39_166, k141_44_157, k141_69_209, k141_9_86

Subsystem: Channel-type facilitator